Pinene, camphor and geraniol degradation - Microbacterium sp. XT11
KEGG pathway mix00907
Organism: Microbacterium sp. XT11 (Prokaryotes > Bacteria > Actinomycetota > Microbacterium)
Derived from the reference map by orthology, which does not show that the pathway is active here.
Only part of this genome's gene assignments is listed here.
Class: Metabolism > Metabolism of terpenoids and polyketides

## Reactions
* 7-Methyl-3-oxo-6-octenoyl-CoA => 5-Methylhex-4-enoyl-CoA. 7-Methyl-3-oxo-6-octenoyl-CoA + CoA <=> 5-Methylhex-4-enoyl-CoA + Acetyl-CoA (R08091, EC 2.3.1.16). Catalysed by acetyl-CoA acyltransferase: AB663_000408.
* (2E)-5-Methylhexa-2,4-dienoyl-CoA => 3-Hydroxy-5-methylhex-4-enoyl-CoA. (2E)-5-Methylhexa-2,4-dienoyl-CoA + H2O <=> 3-Hydroxy-5-methylhex-4-enoyl-CoA (R08093, EC 4.2.1.17). Catalysed by enoyl-CoA hydratase: AB663_000399.
* 3-Hydroxy-5-methylhex-4-enoyl-CoA => 5-Methyl-3-oxo-4-hexenoyl-CoA. 3-Hydroxy-5-methylhex-4-enoyl-CoA + NAD+ <=> 5-Methyl-3-oxo-4-hexenoyl-CoA + NADH + H+ (R08094, EC 1.1.1.35). Catalysed by 3-hydroxyacyl-CoA dehydrogenase: AB663_002337.
* 5-Methyl-3-oxo-4-hexenoyl-CoA => 3-Methylcrotonyl-CoA. 5-Methyl-3-oxo-4-hexenoyl-CoA + CoA <=> 3-Methylcrotonyl-CoA + Acetyl-CoA (R08095, EC 2.3.1.16). Catalysed by acetyl-CoA acyltransferase: AB663_000408.
* cis-2-Methyl-5-isopropylhexa-2,5-dienoyl-CoA => 3-Hydroxy-2,6-dimethyl-5-methylene-heptanoyl-CoA. cis-2-Methyl-5-isopropylhexa-2,5-dienoyl-CoA + H2O <=> 3-Hydroxy-2,6-dimethyl-5-methylene-heptanoyl-CoA (R06411, EC 4.2.1.17). Catalysed by enoyl-CoA hydratase: AB663_000399.
* trans-2-Methyl-5-isopropylhexa-2,5-dienoyl-CoA => 3-Hydroxy-2,6-dimethyl-5-methylene-heptanoyl-CoA. trans-2-Methyl-5-isopropylhexa-2,5-dienoyl-CoA + H2O <=> 3-Hydroxy-2,6-dimethyl-5-methylene-heptanoyl-CoA (R06412, EC 4.2.1.17). Catalysed by enoyl-CoA hydratase: AB663_000399.
